Cardiolipin Biosynthesis CL(18:2(9Z,12Z)/22:6(4Z,7Z,10Z,13Z,16Z,19Z)/22:5(4Z,7Z,10Z,13Z,16Z)/18:4(6Z,9Z,12Z,15Z)) (SMP0659364)

Organism: Rattus norvegicus
Category: Metabolite Pathway / Metabolic

Summary
Cardiolipin (CL) is an important component of the inner mitochondrial membrane where it constitutes about 20% of the total lipid composition. It is essential for the optimal function of numerous enzymes that are involved in mitochondrial energy metabolism (Wikipedia). Cardiolipin biosynthesis occurs mainly in the mitochondria, but there also exists an alternative synthesis route for CDP-diacylglycerol that takes place in the endoplasmic reticulum. This second route may supplement this pathway. All membrane-localized enzymes are coloured dark green in the image. First, dihydroxyacetone phosphate (or glycerone phosphate) from glycolysis is used by the cytosolic enzyme glycerol-3-phosphate dehydrogenase [NAD(+)] to synthesize sn-glycerol 3-phosphate. Second, the mitochondrial outer membrane enzyme glycerol-3-phosphate acyltransferase esterifies an acyl-group to the sn-1 position of sn-glycerol 3-phosphate to form 1-acyl-sn-glycerol 3-phosphate (lysophosphatidic acid or LPA). Third, the enzyme 1-acyl-sn-glycerol-3-phosphate acyltransferase converts LPA into phosphatidic acid (PA or 1,2-diacyl-sn-glycerol 3-phosphate) by esterifying an acyl-group to the sn-2 position of the glycerol backbone. PA is then transferred to the inner mitochondrial membrane to continue cardiolipin synthesis. Fourth, magnesium-dependent phosphatidate cytidylyltransferase catalyzes the conversion of PA into CDP-diacylglycerol. Fifth, CDP-diacylglycerol--glycerol-3-phosphate 3-phosphatidyltransferase synthesizes phosphatidylglycerophosphate (PGP). Sixth, phosphatidylglycerophosphatase and protein-tyrosine phosphatase dephosphorylates PGP to form phosphatidylglycerol (PG). Last, cardiolipin synthase catalyzes the synthesis of cardiolipin by transferring a phosphatidyl group from a second CDP-diacylglycerol to PG. It requires a divalent metal cation cofactor.

References
PMID 15057822, PMID 22673903, PMID 15489334, PMID 15632090